One subsystem of Lactobacillus salivarius strain CCuG38008 (Tjmoutinho/Lactobacillus), a genome-scale metabolic model of Ligilactobacillus salivarius: 12 reactions and 6 genes.
The model file names no subsystems; reactions are grouped by the subsystem or pathway that their identifiers have in BiGG, VMH, KEGG or MetaCyc, so a group may be only a fragment of its pathway.

- 2-Oxoglutarate + L-Tyrosine <-> L-Glutamate + p-hydroxyphenylpyruvate in the cytosol. L-Tyrosine:2-oxoglutarate aminotransferase (EC 2.6.1.1, 2.6.1.5, 2.6.1.57), encoded by (1624__SBML_DOTASBML_DOT__peg_._1238 or 1624__SBML_DOTASBML_DOT__peg_._438 or 1624__SBML_DOTASBML_DOT__peg_._64) or 1624__SBML_DOTASBML_DOT__peg_._585.
- ATP + CoA + Succinylbenzoate <-> PPi + AMP + H+ + Succinylbenzoyl-CoA in the cytosol. O-Succinylbenzoate:CoA ligase (AMP-forming) (EC 6.2.1.26), encoded by 1624__SBML_DOTASBML_DOT__peg_._1919.
- H+ + Succinylbenzoyl-CoA -> H2O + 1,4-Dihydroxy-2-naphthoyl-CoA in the cytosol. 4-(2-carboxyphenyl)-4-oxobutanoyl-CoA dehydratase (cyclizing) (EC 4.1.3.36), encoded by 1624__SBML_DOTASBML_DOT__peg_._1918.
- Isochorismate -> Chorismate in the cytosol. Chorismate hydroxymutase (EC 5.4.4.2, 5.4.99.6), no gene assigned.
- Chorismate -> Pyruvate + 4-Hydroxybenzoate in the cytosol. chorismate pyruvate-lyase (4-hydroxybenzoate-forming) (EC 4.1.3.40), no gene assigned.
- 4-Hydroxybenzoate + Farnesylfarnesylgeraniol -> PPi + H+ + 3-Octaprenyl-4-hydroxybenzoate in the cytosol. all-trans-octaprenyl-diphosphate:4-hydroxybenzoate 3-octaprenyltransferase (EC 2.5.1.-, 2.5.1.39), no gene assigned.
- H+ + 3-Octaprenyl-4-hydroxybenzoate -> CO2 + 2-Octaprenylphenol in the cytosol. 3-octaprenyl-4-hydroxybenzoate carboxy-lyase (EC 4.1.1.-), no gene assigned.
- S-Adenosyl-L-methionine + 2-Octaprenyl-6-methoxy-1,4-benzoquinone -> S-Adenosyl-homocysteine + H+ + 2-Octaprenyl-3-methyl-6-methoxy-1,4-benzoquinone in the cytosol. rxn03397_c (EC 2.1.1.201), no gene assigned.
- NADPH + O2 + H+ + 2-Octaprenyl-3-methyl-6-methoxy-1,4-benzoquinone -> H2O + NADP + 2-Octaprenyl-3-methyl-5-hydroxy-6-methoxy-1,4-benzoquinone in the cytosol. 2-Octaprenyl-3-methyl-6-methoxy-1,4-benzoquinone ,NADPH2:oxygen oxidoreductase (EC 1.14.13.-), no gene assigned.
- S-Adenosyl-L-methionine + 2-Octaprenyl-3-methyl-5-hydroxy-6-methoxy-1,4-benzoquinone -> S-Adenosyl-homocysteine + H+ + Ubiquinone-8 in the cytosol. 3-demethylubiquinone-9 3-o-methyltransferase (EC 2.1.1.64), no gene assigned.
- H2O + Succinylbenzoate -> SHCHC in the cytosol. (1R,6R)-6-hydroxy-2-succinylcyclohexa-2,4-diene-1-carboxylate hydrolyase (2-succinylbenzoate-forming) (EC 4.2.1.113), no gene assigned.
- S-Adenosyl-L-methionine + 2-Octaprenyl-6-hydroxyphenol -> S-Adenosyl-homocysteine + H+ + 2-Octaprenyl-6-methoxyphenol in the cytosol. S-adenosyl-L-methionine:3-(all-trans-octaprenyl)benzene-1,2-diol 2-O-methyltransferase (EC 2.1.1.222), no gene assigned.

Genes: 1624__SBML_DOTASBML_DOT__peg_._1238, 1624__SBML_DOTASBML_DOT__peg_._438, 1624__SBML_DOTASBML_DOT__peg_._64, 1624__SBML_DOTASBML_DOT__peg_._585, 1624__SBML_DOTASBML_DOT__peg_._1918, 1624__SBML_DOTASBML_DOT__peg_._1919

Subsystem: Ubiquinone and other terpenoid-quinone biosynthesis